Nucleotide Salvage Pathway in Pseudomonas putida KT2440
Subsystem of m9-EX_glc_e:3.72-EX_fru_e:0.66Context_Model (extrevaro/e-merlin), a genome-scale metabolic model of Pseudomonas putida KT2440. It holds 79 reactions and 47 genes.
The model file names no subsystems; reactions are grouped by the subsystem or pathway that their identifiers have in BiGG, VMH, KEGG or MetaCyc, so a group may be only a fragment of its pathway.

1. Ap4A synthetase, EC 2.7.7
   2 ATP C10H12N5O13P3 + H+ -> P1,P4-Bis(5'-adenosyl) tetraphosphate + Diphosphate  (cytosol)
   Genes: PP_1496 or PP_3279

2. Ap4A hydrolase, EC 3.6.1.41
   P1,P4-Bis(5'-adenosyl) tetraphosphate + H2O -> 2 ADP C10H12N5O10P2 + 2 H+  (cytosol)
   Genes: PP_0399

3. Cytosine deaminase, EC 3.5.4.1
   Cytosine + H+ + H2O -> Ammonium + Uracil  (cytosol)
   Genes: PP_3189

4. Pyrimidine-nucleoside phosphorylase (uracil), EC 2.4.2.2, 2.4.2.3
   Phosphate + Uridine <-> Alpha-D-Ribose 1-phosphate + Uracil  (cytosol)

5. Uracil phosphoribosyltransferase, EC 2.4.2.9
   5-Phospho-alpha-D-ribose 1-diphosphate + Uracil -> Diphosphate + UMP C9H11N2O9P  (cytosol)
   Genes: PP_0746 or PP_4997

6. 5'-nucleotidase (UMP), EC 3.1.3.5
   H2O + UMP C9H11N2O9P -> Phosphate + Uridine  (cytosol)
   Genes: PP_1620

7. UMP kinase, EC 2.7.4.14, 2.7.4.22, 2.7.4.4
   ATP C10H12N5O13P3 + UMP C9H11N2O9P <-> ADP C10H12N5O10P2 + UDP C9H11N2O12P2  (cytosol)
   Genes: PP_1593 or PP_1771

8. Nucleoside-diphosphate kinase (ATP:UDP), EC 2.7.4.6
   ATP C10H12N5O13P3 + UDP C9H11N2O12P2 <-> ADP C10H12N5O10P2 + UTP C9H11N2O15P3  (cytosol)
   Genes: PP_0849 or PP_1506

9. Nucleoside triphosphate pyrophosphorylase (utp), EC 3.6.1.8, 3.6.1.9
   H2O + UTP C9H11N2O15P3 -> H+ + Diphosphate + UMP C9H11N2O9P  (cytosol)
   Genes: PP_0936 or PP_1657

10. Ribonucleoside-diphosphate reductase (UDP), EC 1.17.4.1
   UDP C9H11N2O12P2 + Reduced thioredoxin -> DUDP C9H11N2O11P2 + H2O + Oxidized thioredoxin  (cytosol)
   Genes: (PP_0510 and PP_1177 and PP_1179) or (PP_1177 and PP_1179 and PP_5069) or (PP_1177 and PP_1179 and PP_5215)

11. Nucleoside-diphosphate kinase (ATP:dUDP), EC 2.7.4.6
   ATP C10H12N5O13P3 + DUDP C9H11N2O11P2 <-> ADP C10H12N5O10P2 + DUTP C9H11N2O14P3  (cytosol)
   Genes: PP_0849 or PP_1506

12. DUTP diphosphatase, EC 3.6.1.-, 3.6.1.23, 3.6.1.9
   DUTP C9H11N2O14P3 + H2O -> DUMP C9H11N2O8P + H+ + Diphosphate  (cytosol)
   Genes: PP_5286

13. 5'-nucleotidase (dUMP), EC 3.1.3.5, 3.1.3.89
   DUMP C9H11N2O8P + H2O -> Deoxyuridine + Phosphate  (cytosol)
   Genes: PP_1620

14. Thymidylate synthase, EC 2.1.1.45
   DUMP C9H11N2O8P + 5,10-Methylenetetrahydrofolate -> DTMP C10H13N2O8P + 7,8-Dihydrofolate  (cytosol)
   Genes: PP_5141

15. 5'-nucleotidase (dTMP), EC 3.1.3.35, 3.1.3.5, 3.1.3.89
   DTMP C10H13N2O8P + H2O -> Phosphate + Thymidine C10H14N2O5  (cytosol)
   Genes: PP_1620

16. DTMP kinase, EC 2.7.4.12, 2.7.4.13, 2.7.4.9
   ATP C10H12N5O13P3 + DTMP C10H13N2O8P <-> ADP C10H12N5O10P2 + DTDP C10H13N2O11P2  (cytosol)

17. Nucleoside-diphosphate kinase (ATP:dTDP), EC 2.7.4.6
   ATP C10H12N5O13P3 + DTDP C10H13N2O11P2 <-> ADP C10H12N5O10P2 + DTTP C10H13N2O14P3  (cytosol)
   Genes: PP_0849 or PP_1506

18. Nucleoside triphosphate pyrophosphorylase (dttp), EC 3.6.1.19, 3.6.1.9
   DTTP C10H13N2O14P3 + H2O -> DTMP C10H13N2O8P + H+ + Diphosphate  (cytosol)
   Genes: PP_0936 or PP_1657

19. Uridylate kinase (dUMP), EC 2.7.4.13, 2.7.4.4, 2.7.4.9
   ATP C10H12N5O13P3 + DUMP C9H11N2O8P <-> ADP C10H12N5O10P2 + DUDP C9H11N2O11P2  (cytosol)
   Genes: PP_1593

20. Cytidylate kinase (CMP), EC 2.7.4.14, 2.7.4.25
   ATP C10H12N5O13P3 + CMP C9H12N3O8P <-> ADP C10H12N5O10P2 + CDP C9H12N3O11P2  (cytosol)
   Genes: PP_1771

21. Nucleoside-diphosphate kinase (ATP:CDP), EC 2.7.4.6
   ATP C10H12N5O13P3 + CDP C9H12N3O11P2 <-> ADP C10H12N5O10P2 + CTP C9H12N3O14P3  (cytosol)
   Genes: PP_0849 or PP_1506

22. Nucleoside-triphosphatase (CTP), EC 3.6.1.15, 3.6.1.5
   CTP C9H12N3O14P3 + H2O -> CDP C9H12N3O11P2 + H+ + Phosphate  (cytosol)
   Genes: PP_4903

23. Ribonucleoside-diphosphate reductase (CDP), EC 1.17.4.1
   CDP C9H12N3O11P2 + Reduced thioredoxin -> DCDP C9H12N3O10P2 + H2O + Oxidized thioredoxin  (cytosol)
   Genes: (PP_0510 and PP_1177 and PP_1179) or (PP_1177 and PP_1179 and PP_5069) or (PP_1177 and PP_1179 and PP_5215)

24. Nucleoside-diphosphate kinase (ATP:dCDP), EC 2.7.4.6
   ATP C10H12N5O13P3 + DCDP C9H12N3O10P2 <-> ADP C10H12N5O10P2 + DCTP C9H12N3O13P3  (cytosol)
   Genes: PP_0849 or PP_1506

25. DCTP deaminase, EC 3.5.4.13
   DCTP C9H12N3O13P3 + H+ + H2O -> DUTP C9H11N2O14P3 + Ammonium  (cytosol)
   Genes: PP_1100

26. Guanylate cyclase, EC 4.6.1.1, 4.6.1.2
   GTP C10H12N5O14P3 -> 3',5'-Cyclic GMP + Diphosphate  (cytosol)
   Genes: PP_0129 or PP_0165 or PP_1494 or PP_3581 or PP_4405 or PP_4670

27. 3',5'-cyclic-nucleotide phosphodiesterase, EC 3.1.4.17, 3.1.4.35
   3',5'-Cyclic GMP + H2O -> H+ + GMP C10H12N5O8P  (cytosol)
   Genes: PP_0914 or PP_1144 or PP_1761 or PP_3435

28. Guanylate kinase (GMP:ATP), EC 2.7.4.8
   ATP C10H12N5O13P3 + GMP C10H12N5O8P <-> ADP C10H12N5O10P2 + GDP C10H12N5O11P2  (cytosol)
   Genes: PP_5296

29. 5'-nucleotidase (GMP), EC 3.1.3.5
   GMP C10H12N5O8P + H2O -> Guanosine + Phosphate  (cytosol)
   Genes: PP_1620

30. Guanine deaminase, EC 3.5.4.3
   H+ + Guanine + H2O -> Ammonium + Xanthine  (cytosol)
   Genes: PP_4281

31. Xanthine phosphoribosyltransferase, EC 2.4.2.22, 2.4.2.8
   5-Phospho-alpha-D-ribose 1-diphosphate + Xanthine -> Diphosphate + Xanthosine 5'-phosphate  (cytosol)
   Genes: PP_0747 or PP_5256

32. 5'-nucleotidase (XMP), EC 3.1.3.5
   H2O + Xanthosine 5'-phosphate -> Phosphate + Xanthosine  (cytosol)
   Genes: PP_1620

33. Xanthosine hydrolase, EC 3.2.2.1
   H2O + Xanthosine -> D-Ribose + Xanthine  (cytosol)
   Genes: PP_2460

34. Guanine phosphoribosyltransferase, EC 2.4.2.22, 2.4.2.7, 2.4.2.8
   Guanine + 5-Phospho-alpha-D-ribose 1-diphosphate -> GMP C10H12N5O8P + Diphosphate  (cytosol)
   Genes: PP_0747

35. Nucleoside-diphosphate kinase (ATP:GDP), EC 2.7.4.6
   ATP C10H12N5O13P3 + GDP C10H12N5O11P2 <-> ADP C10H12N5O10P2 + GTP C10H12N5O14P3  (cytosol)
   Genes: PP_0849 or PP_1506

36. Nicotinate-nucleotide adenylyltransferase, EC 2.7.7.1, 2.7.7.18
   ATP C10H12N5O13P3 + H+ + Nicotinate D-ribonucleotide <-> Deamino-NAD+ + Diphosphate  (cytosol)
   Genes: PP_4810

37. 5'-nucleotidase (XMP), EC 3.1.3.5
   H2O + Xanthosine 5'-phosphate -> Phosphate + Xanthosine  (periplasm)
   Genes: PP_1414

38. 5'-nucleotidase (IMP), EC 3.1.3.5, 3.1.3.99
   IMP C10H11N4O8P + H2O -> Inosine + Phosphate  (periplasm)
   Genes: PP_1414

39. 5'-nucleotidase (dIMP) (periplasm)
   DIMP C10H12N4O7P + H2O -> Deoxyinosine + Phosphate  (periplasm)
   Genes: PP_1414

40. 5'-nucleotidase (dUMP), EC 3.1.3.5, 3.1.3.89
   DUMP C9H11N2O8P + H2O -> Deoxyuridine + Phosphate  (periplasm)
   Genes: PP_1414

41. 5'-nucleotidase (UMP), EC 3.1.3.5
   H2O + UMP C9H11N2O9P -> Phosphate + Uridine  (periplasm)
   Genes: PP_1414

42. 5'-nucleotidase (dCMP), EC 3.1.3.5, 3.1.3.89
   DCMP C9H12N3O7P + H2O -> Deoxycytidine + Phosphate  (cytosol)
   Genes: PP_1620

43. 5'-nucleotidase (dCMP), EC 3.1.3.5, 3.1.3.89
   DCMP C9H12N3O7P + H2O -> Deoxycytidine + Phosphate  (periplasm)
   Genes: PP_1414

44. 5'-nucleotidase (CMP), EC 3.1.3.5, 3.1.3.91
   CMP C9H12N3O8P + H2O -> Cytidine + Phosphate  (cytosol)
   Genes: PP_1620

45. 5'-nucleotidase (CMP), EC 3.1.3.5, 3.1.3.91
   CMP C9H12N3O8P + H2O -> Cytidine + Phosphate  (periplasm)
   Genes: PP_1414

46. 5'-nucleotidase (dTMP), EC 3.1.3.35, 3.1.3.5, 3.1.3.89
   DTMP C10H13N2O8P + H2O -> Phosphate + Thymidine C10H14N2O5  (periplasm)
   Genes: PP_1414

47. 5'-nucleotidase (dAMP), EC 3.1.3.5, 3.1.3.89
   DAMP C10H12N5O6P + H2O -> Deoxyadenosine + Phosphate  (cytosol)
   Genes: PP_1620

48. Deoxyadenosine deaminase, EC 3.5.4.4
   Deoxyadenosine + H+ + H2O -> Deoxyinosine + Ammonium  (cytosol)
   Genes: PP_0591

49. 5'-nucleotidase (dAMP), EC 3.1.3.5, 3.1.3.89
   DAMP C10H12N5O6P + H2O -> Deoxyadenosine + Phosphate  (periplasm)
   Genes: PP_1414

50. 5'-nucleotidase (AMP), EC 3.1.3.5
   AMP C10H12N5O7P + H2O -> Adenosine + Phosphate  (cytosol)
   Genes: PP_1620

51. Adenosine deaminase, EC 3.5.4.4
   Adenosine + H+ + H2O -> Inosine + Ammonium  (cytosol)
   Genes: PP_0591

52. Inosine hydrolase, EC 3.2.2.1, 3.2.2.2, 3.2.2.8
   Inosine + H2O -> Hypoxanthine + D-Ribose  (cytosol)
   Genes: PP_2460

53. Hypoxanthine phosphoribosyltransferase (Hypoxanthine), EC 2.4.2.8
   Hypoxanthine + 5-Phospho-alpha-D-ribose 1-diphosphate -> IMP C10H11N4O8P + Diphosphate  (cytosol)
   Genes: PP_0747

54. 5'-nucleotidase (IMP), EC 3.1.3.5, 3.1.3.99
   IMP C10H11N4O8P + H2O -> Inosine + Phosphate  (cytosol)
   Genes: PP_1620

55. Adenosine kinase, EC 2.7.1.20, 2.7.1.74
   Adenosine + ATP C10H12N5O13P3 -> ADP C10H12N5O10P2 + AMP C10H12N5O7P + H+  (cytosol)
   Genes: PP_1506

56. 5'-nucleotidase (AMP), EC 3.1.3.5
   AMP C10H12N5O7P + H2O -> Adenosine + Phosphate  (periplasm)
   Genes: PP_1414

57. 5'-nucleotidase (dGMP), EC 3.1.3.5, 3.1.3.89
   DGMP C10H12N5O7P + H2O -> Deoxyguanosine + Phosphate  (cytosol)
   Genes: PP_1620

58. 5'-nucleotidase (dGMP), EC 3.1.3.5, 3.1.3.89
   DGMP C10H12N5O7P + H2O -> Deoxyguanosine + Phosphate  (periplasm)
   Genes: PP_1414

59. 5'-nucleotidase (GMP), EC 3.1.3.5
   GMP C10H12N5O8P + H2O -> Guanosine + Phosphate  (periplasm)
   Genes: PP_1414

60. Nucleoside-triphosphatase (ITP), EC 3.6.1, 3.6.1.5
   ITP C10H11N4O14P3 + H2O -> H+ + IDP C10H11N4O11P2 + Phosphate  (cytosol)
   Genes: PP_4903

61. Adentylate kinase (ITP)
   AMP C10H12N5O7P + ITP C10H11N4O14P3 <-> ADP C10H12N5O10P2 + IDP C10H11N4O11P2  (cytosol)
   Genes: PP_1506

62. Nucleoside-triphosphatase (GTP), EC 3.6.1.15, 3.6.1.5, 3.6.5.1
   GTP C10H12N5O14P3 + H2O -> GDP C10H12N5O11P2 + H+ + Phosphate  (cytosol)
   Genes: PP_4639 or PP_4893 or PP_4903

63. Nucleoside triphosphate pyrophosphorylase (ditp), EC 3.6.1.-, 3.6.1.66
   DITP(4-) + H2O -> DIMP C10H12N4O7P + H+ + Diphosphate  (cytosol)
   Genes: PP_5100

64. 5'-nucleotidase (dIMP)
   DIMP C10H12N4O7P + H2O -> Deoxyinosine + Phosphate  (cytosol)
   Genes: PP_1620

65. Nucleoside triphosphate pyrophosphorylase (xtp), EC 3.6.1.-, 3.6.1.66
   H2O + XTP -> H+ + Diphosphate + Xanthosine 5'-phosphate  (cytosol)
   Genes: PP_5100

66. Nucleoside triphosphate pyrophosphorylase (itp), EC 3.6.1.-, 3.6.1.8, 3.6.1.9
   ITP C10H11N4O14P3 + H2O -> H+ + IMP C10H11N4O8P + Diphosphate  (cytosol)
   Genes: PP_5100

67. Nucleoside triphosphate tripolyhydrolase
   GTP C10H12N5O14P3 + H2O -> Guanosine + Inorganic triphosphate  (cytosol)
   Genes: PP_2102

68. Ribonucleoside-diphosphate reductase (ADP), EC 1.17.4.1
   ADP C10H12N5O10P2 + Reduced thioredoxin -> DADP C10H12N5O9P2 + H2O + Oxidized thioredoxin  (cytosol)
   Genes: (PP_0510 and PP_1177 and PP_1179) or (PP_1177 and PP_1179 and PP_5069) or (PP_1177 and PP_1179 and PP_5215)

69. Nucleoside-diphosphate kinase (ATP:dADP), EC 2.7.4.6
   ATP C10H12N5O13P3 + DADP C10H12N5O9P2 <-> ADP C10H12N5O10P2 + DATP C10H12N5O12P3  (cytosol)
   Genes: PP_0849 or PP_1506

70. Deoxyadenylate kinase, EC 2.7.4.11, 2.7.4.13, 2.7.4.3
   ATP C10H12N5O13P3 + DAMP C10H12N5O6P <-> ADP C10H12N5O10P2 + DADP C10H12N5O9P2  (cytosol)
   Genes: PP_1506

71. Ribonucleoside-diphosphate reductase (GDP), EC 1.17.4.1
   GDP C10H12N5O11P2 + Reduced thioredoxin -> DGDP C10H12N5O10P2 + H2O + Oxidized thioredoxin  (cytosol)
   Genes: (PP_0510 and PP_1177 and PP_1179) or (PP_1177 and PP_1179 and PP_5069) or (PP_1177 and PP_1179 and PP_5215)

72. Nucleoside-diphosphate kinase (ATP:dGDP), EC 2.7.4.6
   ATP C10H12N5O13P3 + DGDP C10H12N5O10P2 <-> ADP C10H12N5O10P2 + DGTP C10H12N5O13P3  (cytosol)
   Genes: PP_0849 or PP_1506

73. Nucleoside triphosphate tripolyhydrolase, EC 3.1.5.1
   DGTP C10H12N5O13P3 + H2O -> Deoxyguanosine + Inorganic triphosphate  (cytosol)
   Genes: PP_2102

74. Deoxyguanylate kinase (dGMP:ATP), EC 2.7.4.12, 2.7.4.13, 2.7.4.8
   ATP C10H12N5O13P3 + DGMP C10H12N5O7P <-> ADP C10H12N5O10P2 + DGDP C10H12N5O10P2  (cytosol)
   Genes: PP_5296

75. Adenine deaminase, EC 3.5.4.2
   Adenine + H+ + H2O -> Hypoxanthine + Ammonium  (cytosol)
   Genes: PP_0591

76. Adenylate kinase, EC 2.7.4.3
   ATP C10H12N5O13P3 + AMP C10H12N5O7P <-> 2 ADP C10H12N5O10P2  (cytosol)
   Genes: PP_1506

77. Adentylate kinase (GTP), EC 2.7.4.10, 2.7.4.4
   AMP C10H12N5O7P + GTP C10H12N5O14P3 <-> ADP C10H12N5O10P2 + GDP C10H12N5O11P2  (cytosol)
   Genes: PP_1506

78. ADPribose diphosphatase, EC 3.6.1.13
   ADPribose C15H21N5O14P2 + H2O -> AMP C10H12N5O7P + 2 H+ + Alpha-D-Ribose 5-phosphate  (cytosol)
   Genes: PP_0260 or PP_4919

79. Adenine phosphoribosyltransferase, EC 2.4.2.7, 2.4.2.8
   Adenine + 5-Phospho-alpha-D-ribose 1-diphosphate -> AMP C10H12N5O7P + Diphosphate  (cytosol)
   Genes: PP_4266

Genes: PP_0399, PP_1496, PP_3279, PP_3189, PP_1771, PP_5296, PP_0129, PP_0165, PP_1494, PP_3581, PP_4405, PP_4670, PP_4281, PP_0747, PP_2460, PP_0849, PP_1506, PP_4810, PP_1620, PP_1414, PP_4903, PP_4639, PP_4893, PP_5100, PP_0936, PP_1657, PP_2102, PP_0914, PP_1144, PP_1761, PP_3435, PP_0510, PP_1177, PP_1179, PP_5069, PP_5215, PP_5141, PP_1593, PP_0746, PP_4997, PP_5256, PP_0591, PP_0260, PP_4919, PP_4266, PP_1100, PP_5286